ecModel (SysBioChalmers/EnzymeConstrained_humanModels): Lysine metabolism
Organism: Homo sapiens
33 reactions and 55 genes.
The model file names no subsystems; reactions are grouped by the subsystem or pathway that their identifiers have in BiGG, VMH, KEGG or MetaCyc, so a group may be only a fragment of its pathway.

- lysine → L-lysine + H2O in the cytosol. HMR_6974, encoded by MOXD1 or DBH.
- L-lysine + SAM → pmet_HMR_6975 in the cytosol. (arm), encoded by KMT2E or KMT2C or SETD1A or SUV39H1 or DOT1L or NSD2 or KMT5B or ASH1L or KMT2A or KMT5C or SETDB2 or SETD1B or SETDB1 or ENSG00000145391 or NSD3 or SUV39H2 or NSD1 or KMT2D or SETMAR or EHMT1 or SETD2 or KMT5A or SMYD3 or EHMT2.
- L-lysine + AKG + 2 H+ + O2 → pmet_HMR_6983 in the cytosol. (arm), encoded by PLOD1 or PLOD3 or PLOD2 or CERCAM.
- lysine → procollagen-L-lysine in the cytosol. Virtual ReactionPotential Definition (EC 3.5.4.15), no gene assigned.
- 2-aminoadipate 6-semialdehyde [cytosol] + H2O [cytosol] + NAD+ [cytosol] + 7.93651e-05 prot_P49419 [extracellular] → H+ [cytosol] + L-2-aminoadipate [cytosol] + NADH [cytosol]. (No1), encoded by ALDH7A1.
- AKG [mitochondria] + L-2-aminoadipate [cytosol] → AKG [cytosol] + L-2-aminoadipate [mitochondria]. L-2-Aminoadipate Shuttle (Cytosol/Mitochondria), encoded by SLC25A21.
- AKG [cytosol] + N6,N6,N6-trimethyl-L-lysine [cytosol] + O2 [cytosol] + 0.00326913 prot_Q9NVH6 [extracellular] → 3-hydroxy-N6,N6,N6-trimethyl-L-lysine [cytosol] + CO2 [cytosol] + succinate [cytosol]. (No1), encoded by TMLHE.
- 3-hydroxy-N6,N6,N6-trimethyl-L-lysine [cytosol] + H+ [cytosol] + 1.85185e-05 prot_P34897 [extracellular] → 4-trimethylammoniobutanal [cytosol] + glycine [cytosol]. (No1), encoded by SHMT2.
- 4-trimethylammoniobutanal [cytosol] + H2O [cytosol] + NAD+ [cytosol] + 7.93651e-05 prot_P49189 [extracellular] → gamma-butyrobetaine [cytosol] + 2 H+ [cytosol] + NADH [cytosol]. (No1), encoded by ALDH9A1.
- AKG [cytosol] + gamma-butyrobetaine [cytosol] + O2 [cytosol] + 8.16993e-06 prot_O75936 [extracellular] → CO2 [cytosol] + L-carnitine [cytosol] + succinate [cytosol]. (No1), encoded by BBOX1.
- AKG [cytosol] + L-2-aminoadipate [cytosol] + 6.31313e-07 prot_Q8N5Z0 [extracellular] → 2-oxoadipate [cytosol] + glutamate [cytosol]. (reversible) (No1), encoded by AADAT.
- 2-oxoadipate [cytosol] + glutamate [cytosol] + 5.73921e-05 prot_Q8N5Z0 [extracellular] → AKG [cytosol] + L-2-aminoadipate [cytosol]. (No1), encoded by AADAT.
- AKG [mitochondria] + L-2-aminoadipate [mitochondria] + 6.31313e-07 prot_Q8N5Z0 [extracellular] → 2-oxoadipate [mitochondria] + glutamate [mitochondria]. (reversible) (No1), encoded by AADAT.
- 2-oxoadipate + CoA + NAD+ → pmet_HMR_4239 in the mitochondria. (arm), encoded by DLD or OGDH or PDHX or DLST or DHTKD1 or OGDHL.
- 2-oxoadipate [mitochondria] + glutamate [mitochondria] + 5.73921e-05 prot_Q8N5Z0 [extracellular] → AKG [mitochondria] + L-2-aminoadipate [mitochondria]. (No1), encoded by AADAT.
- AKG [mitochondria] + H+ [mitochondria] + lysine [mitochondria] + NADPH [mitochondria] + 0.00738771 prot_Q9UDR5 [extracellular] → H2O [mitochondria] + NADP+ [mitochondria] + saccharopine [mitochondria]. (No1), encoded by AASS.
- H2O + NAD+ + saccharopine → pmet_HMR_4667 in the mitochondria. (arm), encoded by AASS or SCCPDH.
- H2O [mitochondria] + NADP+ [mitochondria] + saccharopine [mitochondria] + 0.00738771 prot_Q9UDR5 [extracellular] → 2-aminoadipate 6-semialdehyde [mitochondria] + glutamate [mitochondria] + H+ [mitochondria] + NADPH [mitochondria]. (No1), encoded by AASS.
- 2-aminoadipate 6-semialdehyde [mitochondria] + H2O [mitochondria] + NAD+ [mitochondria] + 7.93651e-05 prot_P49419 [extracellular] → H+ [mitochondria] + L-2-aminoadipate [mitochondria] + NADH [mitochondria]. (No1), encoded by ALDH7A1.
- 2-oxoadipate + lipoamide → pmet_HMR_4599 in the mitochondria. (arm), encoded by OGDH or DHTKD1 or OGDHL.
- 1-piperideine-6-carboxylate + H2O → pmet_HMR_4740 in the cytosol. (arm), encoded by MOXD1 or DBH.
- CoA [mitochondria] + S-glutaryldihydrolipoamide [mitochondria] + 9.4162e-06 prot_P36957 [extracellular] → dihydrolipoamide [mitochondria] + glutaryl-CoA [mitochondria]. (No1), encoded by DLST.
- N6-methyl-L-lysine + SAM → pmet_HMR_6976 in the cytosol. (arm), encoded by KMT2E or KMT2C or SETD1A or SUV39H1 or DOT1L or NSD2 or KMT5B or ASH1L or KMT2A or KMT5C or SETDB2 or SETD1B or SETDB1 or ENSG00000145391 or NSD3 or SUV39H2 or NSD1 or KMT2D or SETMAR or EHMT1 or SETD2 or KMT5A or SMYD3 or EHMT2.
- N6,N6-dimethyl-L-lysine + H+ + SAM → pmet_HMR_6977 in the cytosol. (arm), encoded by KMT2E or KMT2C or SETD1A or SUV39H1 or DOT1L or NSD2 or KMT5B or ASH1L or KMT2A or KMT5C or SETDB2 or SETD1B or SETDB1 or ENSG00000145391 or NSD3 or SUV39H2 or NSD1 or KMT2D or SETMAR or EHMT1 or SETD2 or KMT5A or SMYD3 or EHMT2.
- N6,N6,N6-trimethyl-L-lysine + H2O → pmet_HMR_6978 in the cytosol. (arm), encoded by SPCS1 or SPCS2 or SPCS3 or SEC11A or SEC11C.
- procollagen-5-hydroxy-L-lysine + UDP-galactose → pmet_HMR_6984 in the cytosol. (arm), encoded by PLOD3 or COLGALT1 or COLGALT2.
- 5-(D-galactosyloxy)-L-lysine-procollagen [cytosol] + UDP-glucose [cytosol] + 0.000106838 prot_O60568 [extracellular] → 1,2-D-glucosyl-5-D-(galactosyloxy)-L-lysine-procollagen [cytosol] + UDP [cytosol]. (No1), encoded by PLOD3.
- L-pipecolate [peroxisome] + O2 [peroxisome] + 2.75028e-06 prot_Q9P0Z9 [extracellular] → 1-piperideine-6-carboxylate [peroxisome] + H2O2 [peroxisome]. (No1), encoded by PIPOX.
- L-lysine + SAM → pmet_HMR_8025 in the nucleus. (arm), encoded by KMT2E or KMT2C or SETD1A or SUV39H1 or DOT1L or EZH2 or EZH1 or NSD2 or KMT5B or ASH1L or KMT2A or KMT5C or SETDB2 or SETD1B or SETDB1 or ENSG00000145391 or NSD3 or SUV39H2 or NSD1 or KMT2D or SETMAR or EHMT1 or SETD2 or KMT5A or EHMT2.
- histone-N6-methyl-L-lysine + SAM → pmet_HMR_8026 in the nucleus. (arm), encoded by KMT2E or KMT2C or SETD1A or SUV39H1 or DOT1L or EZH2 or EZH1 or NSD2 or KMT5B or ASH1L or KMT2A or KMT5C or SETDB2 or SETD1B or SETDB1 or ENSG00000145391 or NSD3 or SUV39H2 or NSD1 or KMT2D or SETMAR or EHMT1 or SETD2 or KMT5A or EHMT2.
- N6,N6-dimethyl-L-lysine + SAM → pmet_HMR_8027 in the nucleus. (arm), encoded by KMT2E or KMT2C or SETD1A or SUV39H1 or DOT1L or EZH2 or EZH1 or NSD2 or KMT5B or ASH1L or KMT2A or KMT5C or SETDB2 or SETD1B or SETDB1 or ENSG00000145391 or NSD3 or SUV39H2 or NSD1 or KMT2D or SETMAR or EHMT1 or SETD2 or KMT5A or EHMT2.
- N6,N6,N6-trimethyl-L-lysine + H2O → pmet_HMR_8029 in the endoplasmic reticulum. (arm), encoded by SPCS1 or SPCS2 or SPCS3 or SEC11A or SEC11C.
- 2-aminoadipate 6-semialdehyde → pmet_HMR_4740_REV in the cytosol. (reversible) (arm), encoded by MOXD1 or DBH.

Genes: MOXD1, DBH, SLC25A21, DLD, OGDH, PDHX, DLST, DHTKD1, OGDHL, AASS, AADAT, SCCPDH, ALDH7A1, KMT2E, KMT2C, SETD1A, SUV39H1, DOT1L, NSD2, KMT5B, ASH1L, KMT2A, KMT5C, SETDB2, SETD1B, SETDB1, ENSG00000145391, NSD3, SUV39H2, NSD1, KMT2D, SETMAR, EHMT1, SETD2, KMT5A, SMYD3, EHMT2, SPCS1, SPCS2, SPCS3, SEC11A, SEC11C, TMLHE, SHMT2, ALDH9A1, BBOX1, PLOD1, PLOD3, PLOD2, CERCAM, COLGALT1, COLGALT2, PIPOX, EZH2, EZH1